Model Exported from COBRA Toolbox (hongzhonglu/yeast_GEM_multi_omics_analysis): Transport [c, mm]
Organism: Saccharomyces cerevisiae S288C
15 reactions and 1 gene.

reaction | equation | compartment | EC | gene rule | PMID
H2O transport, cytoplasm-mitochondrial membrane | H2O (s_0803) <-> H2O (s_3226) | cytoplasm | - | - | -
carbon dioxide transport, cytoplasm-mitochondrial membrane | CO2 (s_0456) <-> CO2 (s_3129) | cytoplasm | - | - | -
palmitoleoyl-CoA transport, cytoplasm-mitochondrial membrane | palmitoleoyl-CoA(4-) (s_2877) <-> palmitoleoyl-CoA(4-) (s_3320) | cytoplasm | - | - | -
oleoyl-CoA transport, cytoplasm-mitochondrial membrane | oleoyl-CoA (s_1262) <-> oleoyl-CoA (s_3322) | cytoplasm | - | - | -
diglyceride (1-16:0, 2-16:1) transport, mitochondrial membrane-cytoplasm | diglyceride (1-16:0, 2-16:1) (s_3521) <-> diglyceride (1-16:0, 2-16:1) (s_3497) | cytoplasm | - | - | -
diglyceride (1-16:1, 2-16:1) transport, mitochondrial membrane-cytoplasm | diglyceride (1-16:1, 2-16:1) (s_3522) <-> diglyceride (1-16:1, 2-16:1) (s_3500) | cytoplasm | - | - | -
diglyceride (1-18:0, 2-16:1) transport, mitochondrial membrane-cytoplasm | diglyceride (1-18:0, 2-16:1) (s_3523) <-> diglyceride (1-18:0, 2-16:1) (s_3502) | cytoplasm | - | - | -
diglyceride (1-18:1, 2-16:1) transport, mitochondrial membrane-cytoplasm | diglyceride (1-18:1, 2-16:1) (s_3524) <-> diglyceride (1-18:1, 2-16:1) (s_3504) | cytoplasm | - | - | -
diglyceride (1-16:0, 2-18:1) transport, mitochondrial membrane-cytoplasm | diglyceride (1-16:0, 2-18:1) (s_3525) <-> diglyceride (1-16:0, 2-18:1) (s_3506) | cytoplasm | - | - | -
diglyceride (1-16:1, 2-18:1) transport, mitochondrial membrane-cytoplasm | diglyceride (1-16:1, 2-18:1) (s_3526) <-> diglyceride (1-16:1, 2-18:1) (s_3508) | cytoplasm | - | - | -
palmitate transport, mitochondrial membrane-cytoplasm | palmitate (s_3271) <-> palmitate (s_1286) | cytoplasm | - | - | -
stearate transport, mitochondrial membrane-cytoplasm | stearate (s_3277) <-> stearate (s_1449) | cytoplasm | - | - | -
coenzyme A transport, mitochondrial membrane-cytoplasm | CoA (s_3321) <-> CoA (s_0529) | cytoplasm | - | LEU5 | -
phosphatidylglycerol transport | phosphatidylglycerol backbone (s_3736) -> phosphatidylglycerol backbone (s_3737) | cytoplasm | - | - | -
cardiolipin transport | cardiolipin backbone (s_3738) -> cardiolipin backbone (s_3739) | cytoplasm | - | - | -